purine ribonucleosides degradation in an organism or community that the file does not name
Subsystem of Generated by homology with MetaCyc database (JunGeng/Microbiota-D3), a genome-scale metabolic model of an organism or community that the file does not name. It holds 4 reactions and 2 genes.

1. inosine phosphorylase (INOPHOSPHOR-RXN), EC 2.4.2.1
   inosine + phosphate ⇌ hypoxanthine + alpha-D-ribose-1-phosphate  (system)
   Genes: WP_003527682.1
   Evidence: PMID 11337031

2. guanosine phosphorylase (RXN0-5199), EC 2.4.2.15, 2.4.2.1
   guanosine + phosphate ⇌ guanine + alpha-D-ribose-1-phosphate  (system)
   Genes: WP_003527682.1

3. adenosine phosphorylase (ADENPHOSPHOR-RXN), EC 2.4.2.1
   adenosine + phosphate ⇌ adenine + alpha-D-ribose-1-phosphate  (system)
   Genes: WP_003527682.1

4. phosphodeoxyribomutase;alpha-D-ribose 1,5-phosphomutase (PPENTOMUT-RXN), EC 5.4.2.7
   alpha-D-ribose-1-phosphate ⇌ ribose-5-phosphate  (system)
   Genes: WP_003527686.1